Propanoate metabolism in Allomuricauda ruestringensis DSM 13258
Subsystem of KBase model GCF_000224085.1, a genome-scale metabolic model of Allomuricauda ruestringensis DSM 13258. It holds 3 reactions and 1 gene.
The model file names no subsystems; reactions are grouped by the subsystem or pathway that their identifiers have in BiGG, VMH, KEGG or MetaCyc, so a group may be only a fragment of its pathway.

1. ATP:propanoate adenylyltransferase, EC 6.2.1.1, 6.2.1.17
   PPi + Propionyladenylate => ATP + Propionate  (cytosol)
   Genes: MURRU_RS14520
   KEGG R01354

2. Propanoate:CoA ligase (ADP-forming), EC 6.2.1.13
   ATP + CoA + Propionate <=> ADP + Phosphate + Propionyl-CoA  (cytosol)
   Genes: MURRU_RS14520
   KEGG R00920

3. Propionyladenylate:CoA propionyltransferase, EC 6.2.1.1, 6.2.1.17
   CoA + Propionyladenylate => AMP + H+ + Propionyl-CoA  (cytosol)
   Genes: MURRU_RS14520
   KEGG R00926